Lipopolysaccharide biosynthesis in Salmonella enterica subsp enterica serovar Typhi str ST0208
Subsystem of AGORA2 Salmonella enterica subsp enterica serovar Typhi str ST0208, a genome-scale metabolic model of Salmonella enterica subsp enterica serovar Typhi str ST0208, version 2.01. It holds 30 reactions and 33 genes.

- D-Arabinose 5-phosphate + H2O + Phosphoenolpyruvate <=> 3-Deoxy-D-manno-octulosonate 8-phosphate + phosphate in the cytosol. 3-deoxy-D-manno-octulosonic-acid 8-phosphate synthease, reversible (EC 2.5.1.55), encoded by Y3W_RS0109345.
- H2O + 3-Deoxy-D-manno-octulosonate 8-phosphate => 3-Deoxy-D-manno-2-octulosonate + phosphate in the cytosol. 3-deoxy-manno-octulosonate-8-phosphatase (EC 3.1.3.45), encoded by Y3W_RS0100925.
- CTP + 3-Deoxy-D-manno-2-octulosonate => CMP-3-deoxy-D-manno-octulosonate + Diphosphate in the cytosol. 3-deoxy-manno-octulosonate cytidylyltransferase (EC 2.7.7.38), encoded by (WP_000011583.1 or Y3W_RS0121395) or (Y3W_RS0113235 or WP_000922422.1).
- CMP-3-deoxy-D-manno-octulosonate + KDO-lipid IV(A) <=> CMP + H+ + KDO(2)-lipid IV(A) in the cytosol. 3-deoxy-D-manno-octulosonic acid transferase (EC 2.4.99.13), no gene assigned.
- Dodecanoyl-ACP (n-C12:0ACP) + KDO(2)-lipid IV(A) => acyl carrier protein + KDO(2)-lipid IV(A) with laurate in the cytosol. Endotoxin Synthesis (lauroyl transferase) (EC 2.3.1.-), encoded by WP_000163974.1 or Y3W_RS0116305 or Y3W_RS0102115 or Y3W_RS0110965.
- KDO(2)-lipid IV(A) with laurate + Myristoyl-ACP (n-C14:0ACP) => acyl carrier protein + KDO(2)-lipid (A) in the cytosol. Endotoxin Synthesis (myristoyl transferase) (EC 2.3.1.-), encoded by WP_000448401.1.
- ADP-L-glycero-D-manno-heptose + KDO(2)-lipid (A) => ADP + H+ + heptosyl-kdo2-lipidA in the cytosol. heptosyltransferase I (LPS core synthesis) (EC 2.4.1.-), encoded by Y3W_RS0108365.
- ADP-L-glycero-D-manno-heptose + heptosyl-kdo2-lipidA => ADP + H+ + heptosyl-heptosyl-kdo2-lipidA in the cytosol. heptosyltransferase II (LPS core synthesis) (EC 2.4.1.-), encoded by Y3W_RS0108370.
- ATP + heptosyl-heptosyl-kdo2-lipidA => ADP + H+ + phospho-heptosyl-heptosyl-kdo2-lipidA in the cytosol. LPS heptose kinase I (LPS core synthesis) (EC 2.7.1.166), encoded by Y3W_RS0108315.
- ADP-L-glycero-D-manno-heptose + phospho-heptosyl-heptosyl-kdo2-lipidA => ADP + H+ + heptosyl-phospho-heptosyl-heptosyl-kdo2-lipidA in the cytosol. heptosyltransferase III (LPS core synthesis) (EC 2.4.1.-), encoded by Y3W_RS0108305.
- ATP + heptosyl-phospho-heptosyl-heptosyl-kdo2-lipidA => ADP + H+ + phospho-heptosyl-phospho-heptosyl-heptosyl-kdo2-lipidA in the cytosol. LPS heptose kinase II (LPS core synthesis) (EC 2.7.1.167), encoded by Y3W_RS0108345.
- CMP-3-deoxy-D-manno-octulosonate + phospho-heptosyl-phospho-heptosyl-heptosyl-kdo2-lipidA => CMP + H+ + kdo-phospho-heptosyl-phospho-heptosyl-heptosyl-kdo2-lipidA in the cytosol. 3-deoxy-D-manno-octulosonic acid transferase III (LPS core biosynthesis) (EC 2.4.99.12), encoded by Y3W_RS0108350.
- dTDP-L-rhamnose + kdo-phospho-heptosyl-phospho-heptosyl-heptosyl-kdo2-lipidA => dTDP + H+ + inner core oligosaccharide lipid A (E coli) in the cytosol. rhamnosyltransferase I (LPS core biosynthesis) (EC 2.4.1.-), no gene assigned.
- inner core oligosaccharide lipid A (E coli) + UDPglucose => glucosyl-inner core oligosaccharide lipid A + H+ + UDP in the cytosol. glucosyltransferase I (LPS core synthesis) (EC 2.4.1.-), encoded by Y3W_RS0108310.
- glucosyl-inner core oligosaccharide lipid A + UDPglucose => galactosyl-glucosyl-inner core oligosaccharide lipid A + H+ + UDP in the cytosol. galactosyltransferase I (LPS core synthesis) (EC 2.4.1.-), encoded by Y3W_RS0108330.
- galactosyl-glucosyl-inner core oligosaccharide lipid A + UDPglucose => glucosyl-galactosyl-glucosyl-inner core oligosaccharide lipid A + H+ + UDP in the cytosol. glucosyltransferase II (LPS core synthesis) (EC 2.4.1.-), no gene assigned.
- glucosyl-galactosyl-glucosyl-inner core oligosaccharide lipid A + UDPglucose => glucosyl-glucosyl-galactosyl-glucosyl-inner core oligosaccharide lipid A + H+ + UDP in the cytosol. glucosyltransferase III (LPS core synthesis) (EC 2.4.1.-), no gene assigned.
- ADP-L-glycero-D-manno-heptose + glucosyl-glucosyl-galactosyl-glucosyl-inner core oligosaccharide lipid A => ADP + core oligosaccharide lipid A + H+ in the cytosol. heptosyltransferase IV (LPS core synthesis) (EC 2.4.1.56), encoded by Y3W_RS0108355.
- CMP-3-deoxy-D-manno-octulosonate + 2,3,23-Tetrakis(beta-hydroxymyristoyl)-D-glucosaminyl-1,6-beta-D-glucosamine 1,4-bisphosphate => CMP + H+ + KDO-lipid IV(A) in the cytosol. 3-deoxy-D-manno-octulosonic acid transferase (EC 2.4.99.12), no gene assigned.
- Sedoheptulose 7-phosphate <=> D-Glycero-D-manno-heptose 7-phosphate in the cytosol. sedoheptulose 7-phosphate isomerase (reversible) (EC 5.3.1.-), no gene assigned.
- ATP + D-Glycero-D-manno-heptose 7-phosphate => ADP + D-Glycero-D-manno-heptose 1,7-bisphosphate + H+ in the cytosol. D-glycero-D-manno-heptose 7-phosphate kinase (EC 2.7.1.167, 2.7.7.70), no gene assigned.
- D-Glycero-D-manno-heptose 1,7-bisphosphate + H2O => D-Glycero-D-manno-heptose 1-phosphate + phosphate in the cytosol. D-glycero-D-manno-heptose 1,7-bisphosphate phosphatase (EC 3.1.3.82, 3.1.3.83), encoded by Y3W_RS0120690 or WP_000840119.1.
- ATP + D-Glycero-D-manno-heptose 1-phosphate + H+ => ADP-D-glycero-D-manno-heptose + Diphosphate in the cytosol. D-glycero-D-manno-hepose 1-phosphate adenyltransferase (EC 2.7.1.167, 2.7.7.70), no gene assigned.
- ADP-D-glycero-D-manno-heptose => ADP-L-glycero-D-manno-heptose in the cytosol. ADP-D-glycero-D-manno-heptose epimerase (EC 5.1.3.20), encoded by Y3W_RS0108375 or WP_000525766.1.
- dTDP-4-dehydro-6-deoxy-L-mannose(2-) + H+ + NADPH <=> dTDP-L-rhamnose + NADP+ in the cytosol. dTDP-4-dehydrorhamnose reductase, reversible (EC 1.1.1.133), encoded by Y3W_RS0104720 or Y3W_RS0104720.
- H2O + UDP-3-O-(3-hydroxytetradecanoyl)-N-acetylglucosamine => Acetate + UDP-3-O-(3-hydroxytetradecanoyl)-D-glucosamine in the cytosol. UDP-3-O-acetylglucosamine deacetylase (EC 3.5.1.108), encoded by WP_000595474.1 or Y3W_RS0103825.
- (R)-3-Hydroxytetradecanoyl-[acyl-carrier protein] + UDP-3-O-(3-hydroxytetradecanoyl)-D-glucosamine => acyl carrier protein + H+ + UDP-2,3-bis(3-hydroxytetradecanoyl)glucosamine in the cytosol. UDP-3-O-(3-hydroxymyristoyl)glucosamine acyltransferase (EC 2.3.1.191), encoded by Y3W_RS0113255.
- 2,3-Bis(3-hydroxytetradecanoyl)-beta-D-glucosaminyl 1-phosphate + UDP-2,3-bis(3-hydroxytetradecanoyl)glucosamine => H+ + Lipid A Disaccharide + UDP in the cytosol. Lipid A disaccaride synthase (EC 2.4.1.182), encoded by WP_000741216.1 or Y3W_RS0113270.
- ATP + Lipid A Disaccharide => ADP + H+ + 2,3,23-Tetrakis(beta-hydroxymyristoyl)-D-glucosaminyl-1,6-beta-D-glucosamine 1,4-bisphosphate in the cytosol. Tetraacyldisaccharide 4kinase (EC 2.7.1.130), encoded by WP_000561698.1 or Y3W_RS0121410.
- H2O + UDP-2,3-bis(3-hydroxytetradecanoyl)glucosamine => 2 H+ + 2,3-Bis(3-hydroxytetradecanoyl)-beta-D-glucosaminyl 1-phosphate + UMP in the cytosol. UDP-sugar hydrolase (EC 3.6.1.45), encoded by Y3W_RS0118315.

Genes: Y3W_RS0108375, WP_000525766.1, WP_000163974.1, Y3W_RS0116305, Y3W_RS0102115, Y3W_RS0110965, WP_000448401.1, Y3W_RS0108330, Y3W_RS0108310, Y3W_RS0120690, WP_000840119.1, Y3W_RS0108315, Y3W_RS0108345, Y3W_RS0108365, Y3W_RS0108370, Y3W_RS0108305, Y3W_RS0108355, WP_000011583.1, Y3W_RS0121395, Y3W_RS0113235, WP_000922422.1, Y3W_RS0100925, Y3W_RS0109345, WP_000741216.1, Y3W_RS0113270, Y3W_RS0108350, Y3W_RS0104720, WP_000561698.1, Y3W_RS0121410, Y3W_RS0113255, WP_000595474.1, Y3W_RS0103825, Y3W_RS0118315